One subsystem of AGORA2 Roseburia hominis A2 183, a genome-scale metabolic model of Roseburia hominis A2 183, version 2.01: 9 reactions and 6 genes.

1. 5aizc decarboxylase, EC 4.1.1.21
   5-amino-1-(5-phospho-D-ribosyl)imidazole-4-carboxylate + proton -> 5-amino-1-(5-phospho-D-ribosyl)imidazole + Carbon dioxide  (cytosol)
   Genes: g.26995.CDS.154

2. 5-Nucleotidase (IMP), EC 3.1.3.5, 3.1.3.99
   Water + IMP -> Inosine + hydrogenphosphate  (cytosol)
   Genes: g.26995.CDS.3035

3. Purine-Nucleoside Phosphorylase (Inosine), EC 2.4.2.1, 2.4.2.15
   Inosine + hydrogenphosphate <-> Hypoxanthine + alpha-D-Ribose 1-phosphate  (cytosol)
   Genes: g.26995.CDS.1771

4. Purine-Nucleoside Phosphorylase (Deoxyinosine), EC 2.4.2.1, 2.4.2.4
   Deoxyinosine + hydrogenphosphate <-> 2-Deoxy-D-ribose 1-phosphate + Hypoxanthine  (cytosol)
   Genes: g.26995.CDS.1771

5. Purine-Nucleoside Phosphorylase (Deoxyadenosine), EC 2.4.2.1
   2-deoxyadenosine + hydrogenphosphate <-> 2-Deoxy-D-ribose 1-phosphate + Adenine  (cytosol)
   Genes: g.26995.CDS.1771

6. Purine-Nucleoside Phosphorylase (Deoxyguanosine), EC 2.4.2.1, 2.4.2.4
   Deoxyguanosine + hydrogenphosphate <-> 2-Deoxy-D-ribose 1-phosphate + Guanine  (cytosol)
   Genes: g.26995.CDS.1771

7. Purine-Nucleoside Phosphorylase (Guanosine), EC 2.4.2.1, 2.4.2.15
   Guanosine + hydrogenphosphate <-> Guanine + alpha-D-Ribose 1-phosphate  (cytosol)
   Genes: g.26995.CDS.1771

8. xanthine phosphoribosyltransferase, EC 2.4.2.22, 2.4.2.8
   5-Phospho-alpha-D-ribose 1-diphosphate + Xanthine -> Diphosphate + Xanthosine 5-phosphate  (cytosol)
   Genes: 585394.18.1570.peg

9. Xanthine phosphoribosyltransferase, reversible, EC 2.4.2.22, 2.4.2.8
   Diphosphate + Xanthosine 5-phosphate <-> 5-Phospho-alpha-D-ribose 1-diphosphate + Xanthine  (cytosol)
   Genes: g.26995.CDS.50 or g.26995.CDS.1111

Subsystem: Purine catabolism